43995.0 (lanl/friendlyNets): Fatty acid elongation
Organism: Johnsonella ignava
6 reactions and 1 gene.
The model file names no subsystems; reactions are grouped by the subsystem or pathway that their identifiers have in BiGG, VMH, KEGG or MetaCyc, so a group may be only a fragment of its pathway.

1. Hexanoyl-CoA:acetyl-CoA C-acyltransferase, EC 2.3.1.16
   Hexanoyl-CoA + Acetyl-CoA <=> 3-Oxooctanoyl-CoA + CoA  (cytosol)
   Genes: EHI55015.1

2. Octanoyl-CoA:acetyl-CoA C-acyltransferase, EC 2.3.1.16
   Acetyl-CoA + Octanoyl-CoA <=> 3-Oxodecanoyl-CoA + CoA  (cytosol)
   Genes: EHI55015.1 or EHI55015.1

3. myristoyl-CoA:acetylCoA C-myristoyltransferase, EC 2.3.1.155, 2.3.1.16
   Myristoyl-CoA + Acetyl-CoA <=> 3-Oxopalmitoyl-CoA + CoA  (cytosol)
   Genes: EHI55015.1

4. Decanoyl-CoA:acetyl-CoA C-acyltransferase, EC 2.3.1.16
   Acetyl-CoA + Decanoyl-CoA <=> 3-Oxododecanoyl-CoA + CoA  (cytosol)
   Genes: EHI55015.1 or EHI55015.1

5. butanoyl-CoA:acetyl-CoA C-butanoyltransferase, EC 2.3.1.16, 2.3.1.9
   Acetyl-CoA + Butyryl-CoA <=> 3-Oxohexanoyl-CoA + CoA  (cytosol)
   Genes: EHI55015.1 or EHI55015.1

6. Lauroyl-CoA:acetyl-CoA C-acyltransferase, EC 2.3.1.16
   Acetyl-CoA + Lauroyl-CoA <=> 3-Oxotetradecanoyl-CoA + CoA  (cytosol)
   Genes: EHI55015.1 or EHI55015.1